ecModel_batch_curated (Yeast-Species-GEMs, ec_yHMPu5000034710_Kluyveromyces_dobzhanskii_GEM): Biosynthesis of secondary metabolites (part 3 of 6)
Organism: an organism that the file does not name
930 reactions and 256 genes.

377. pyruvate dehydrogenase (No1) (r_0961No1)
   CoA [mitochondrion] + NAD [mitochondrion] + pyruvate [mitochondrion] + 3.9739e-06 prot_A0A0A8L4J6 [cytoplasm] + 3.9739e-06 prot_A0A0A8L6W0 [cytoplasm] + 3.9739e-06 prot_A0A0A8LA70 [cytoplasm] + 3.9739e-06 prot_A0A0A8LAE2 [cytoplasm] + 3.9739e-06 prot_A0A0A8LBQ6 [cytoplasm] → acetyl-CoA [mitochondrion] + CO2 [mitochondrion] + NADH [mitochondrion]
   Genes: A0A0A8LA70_9SACH and A0A0A8LAE2_9SACH and A0A0A8L4J6_9SACH and A0A0A8L6W0_9SACH and A0A0A8LBQ6_9SACH

378. O-acetylhomoserine (thiol)-lyase (r_0812), EC 2.5.1.47, 2.5.1.49
   methanethiol + O-acetyl-L-homoserine → acetate + H+ + L-methionine  (cytoplasm)
   Genes: A0A0A8L4C0_9SACH

379. O-acetylhomoserine (thiol)-lyase (r_0813), EC 2.5.1.47, 2.5.1.49
   hydrogen sulfide + O-acetyl-L-homoserine → acetate + H+ + L-homocysteine  (cytoplasm)
   Genes: A0A0A8L4C0_9SACH

380. squalene epoxidase (NAD) (r_1010), EC 1.14.14.17
   H+ + NADH + oxygen + squalene → (S)-2,3-epoxysqualene + H2O + NAD  (endoplasmic reticulum)
   Genes: A0A0A8LAZ8_9SACH

381. squalene epoxidase (NADP) (r_1011), EC 1.14.14.17
   H+ + NADPH + oxygen + squalene → (S)-2,3-epoxysqualene + H2O + NADP(+)  (endoplasmic reticulum)
   Genes: A0A0A8LAZ8_9SACH

382. trans-pentaprenyltranstransferase (r_1047), EC 2.5.1.-
   isopentenyl diphosphate + pentaprenyl diphosphate → diphosphate + hexaprenyl diphosphate  (mitochondrion)
   Genes: A0A0A8L9J0_9SACH

383. hydroxybenzoate octaprenyltransferase (No1) (r_0555No1)
   4-hydroxybenzoate [mitochondrion] + hexaprenyl diphosphate [mitochondrion] + 8.4175e-05 prot_A0A0A8LA89 [cytoplasm] → 3-hexaprenyl-4-hydroxybenzoic acid [mitochondrion] + diphosphate [mitochondrion]
   Genes: A0A0A8LA89_9SACH

384. peroxisomal acyl-CoA thioesterase (16:1) (r_2234), EC 3.1.2.2
   H2O + palmitoleoyl-CoA(4-) → CoA + H+ + palmitoleate  (peroxisome)
   Genes: A0A0A8L9G9_9SACH

385. peroxisomal acyl-CoA thioesterase (18:1) (r_2235), EC 3.1.2.2
   H2O + oleoyl-CoA → CoA + H+ + oleate  (peroxisome)
   Genes: A0A0A8L9G9_9SACH

386. acyl-CoA oxidase (palmitoleoyl-CoA) (r_2242), EC 1.3.3.6
   oxygen + palmitoleoyl-CoA(4-) → hydrogen peroxide + trans-2,cis-9-hexadecadienoyl-CoA  (peroxisome)
   Genes: A0A0A8LCG2_9SACH

387. acyl-CoA oxidase (oleoyl-CoA) (r_2245), EC 1.3.3.6
   oleoyl-CoA + oxygen → hydrogen peroxide + trans-2,cis-9-octadecadienoyl-CoA  (peroxisome)
   Genes: A0A0A8LCG2_9SACH

388. acetyl-CoA C-acyltransferase (acetyl-CoA) (r_2283), EC 2.3.1.16
   CoA + acetoacetyl-CoA → 2 acetyl-CoA  (peroxisome)
   Genes: A0A0A8LCC7_9SACH

389. acetyl-CoA C-acyltransferase (butanoyl-CoA) (r_2284), EC 2.3.1.16
   CoA + 3-oxohexanoyl-CoA → acetyl-CoA + butanoyl-CoA  (peroxisome)
   Genes: A0A0A8LCC7_9SACH

390. peroxisomal acyl-CoA thioesterase (4:0) (r_2232), EC 3.1.2.2
   H2O + butanoyl-CoA → CoA + H+ + butyrate  (peroxisome)
   Genes: A0A0A8L9G9_9SACH

391. acyl-CoA oxidase (butanoyl-CoA) (r_2236), EC 1.3.3.6
   oxygen + butanoyl-CoA → hydrogen peroxide + but-2-enoyl-CoA  (peroxisome)
   Genes: A0A0A8LCG2_9SACH

392. acetyl-CoA C-acyltransferase (hexanoyl-CoA) (r_2285), EC 2.3.1.16
   CoA + 3-oxooctanoyl-CoA → acetyl-CoA + hexanoyl-CoA  (peroxisome)
   Genes: A0A0A8LCC7_9SACH

393. peroxisomal acyl-CoA thioesterase (6:0) (r_2233), EC 3.1.2.2
   H2O + hexanoyl-CoA → CoA + H+ + hexanoate  (peroxisome)
   Genes: A0A0A8L9G9_9SACH

394. acyl-CoA oxidase (hexanoyl-CoA) (r_2237), EC 1.3.3.6
   oxygen + hexanoyl-CoA → hydrogen peroxide + trans-hex-2-enoyl-CoA  (peroxisome)
   Genes: A0A0A8LCG2_9SACH

395. acetyl-CoA C-acyltransferase (stearoyl-CoA) (r_2286), EC 2.3.1.16
   CoA + 3-oxoicosanoyl-CoA → acetyl-CoA + stearoyl-CoA  (peroxisome)
   Genes: A0A0A8LCC7_9SACH

396. acyl-CoA oxidase (octadecanoyl-CoA) (r_0124), EC 1.3.3.6
   oxygen + stearoyl-CoA → hydrogen peroxide + trans-octadec-2-enoyl-CoA  (peroxisome)
   Genes: A0A0A8LCG2_9SACH

397. peroxisomal acyl-CoA thioesterase (r_0849), EC 3.1.2.2
   H2O + stearoyl-CoA → CoA + H+ + stearate  (peroxisome)
   Genes: A0A0A8L9G9_9SACH

398. acetyl-CoA C-acyltransferase (icosanoyl-CoA) (r_2287), EC 2.3.1.16
   CoA + 3-oxodocosanoyl-CoA → acetyl-CoA + icosanoyl-CoA  (peroxisome)
   Genes: A0A0A8LCC7_9SACH

399. acyl-CoA oxidase (icosanoyl-CoA) (r_2239), EC 1.3.3.6
   oxygen + icosanoyl-CoA → hydrogen peroxide + trans-icos-2-enoyl-CoA  (peroxisome)
   Genes: A0A0A8LCG2_9SACH

400. acetyl-CoA C-acyltransferase (docosanoyl-CoA) (r_2288), EC 2.3.1.16
   CoA + 3-oxotetracosanoyl-CoA → acetyl-CoA + docosanoyl-CoA  (peroxisome)
   Genes: A0A0A8LCC7_9SACH

401. acyl-CoA oxidase (docosanoyl-CoA) (r_2240), EC 1.3.3.6
   oxygen + docosanoyl-CoA → hydrogen peroxide + trans-docos-2-enoyl-CoA  (peroxisome)
   Genes: A0A0A8LCG2_9SACH

402. acetyl-CoA C-acyltransferase (cis-tetradec-7-enoyl-CoA) (r_2289), EC 2.3.1.16
   CoA + 3-oxo-cis-hexadec-9-enoyl-CoA → acetyl-CoA + cis-tetradec-7-enoyl-CoA  (peroxisome)
   Genes: A0A0A8LCC7_9SACH

403. acyl-CoA oxidase (cis-tetradec-7-enoyl-CoA) (r_2243), EC 1.3.3.6
   oxygen + cis-tetradec-7-enoyl-CoA → hydrogen peroxide + trans-2,cis-7-tetradecadienoyl-CoA  (peroxisome)
   Genes: A0A0A8LCG2_9SACH

404. acetyl-CoA C-acyltransferase (cis-dodec-5-enoyl-CoA) (r_2290), EC 2.3.1.16
   CoA + 3-oxo-cis-tetradec-7-enoyl-CoA → acetyl-CoA + cis-dodec-5-enoyl-CoA  (peroxisome)
   Genes: A0A0A8LCC7_9SACH

405. acyl-CoA oxidase (cis-dodec-5-enoyl-CoA) (r_2244), EC 1.3.3.6
   oxygen + cis-dodec-5-enoyl-CoA → hydrogen peroxide + trans-2,cis-5-dodecadienoyl-CoA  (peroxisome)
   Genes: A0A0A8LCG2_9SACH

406. acetyl-CoA C-acyltransferase (cis-dec-3-enoyl-CoA) (r_2291), EC 2.3.1.16
   CoA + 3-oxo-cis-dodec-5-enoyl-CoA → acetyl-CoA + cis-dec-3-enoyl-CoA  (peroxisome)
   Genes: A0A0A8LCC7_9SACH

407. acetyl-CoA C-acyltransferase (cis-hexadec-7-enoyl-CoA) (r_2292), EC 2.3.1.16
   CoA + 3-oxo-cis-octadec-9-enoyl-CoA → acetyl-CoA + cis-hexadec-7-enoyl-CoA  (peroxisome)
   Genes: A0A0A8LCC7_9SACH

408. acyl-CoA oxidase (cis-hexadec-7-enoyl-CoA) (r_2246), EC 1.3.3.6
   oxygen + cis-hexadec-7-enoyl-CoA → hydrogen peroxide + trans-2,cis-7-hexadecadienoyl-CoA  (peroxisome)
   Genes: A0A0A8LCG2_9SACH

409. acetyl-CoA C-acyltransferase (cis-tetradec-5-enoyl-CoA) (r_2293), EC 2.3.1.16
   CoA + 3-oxo-cis-hexadec-7-enoyl-CoA → acetyl-CoA + cis-tetradec-5-enoyl-CoA  (peroxisome)
   Genes: A0A0A8LCC7_9SACH

410. acyl-CoA oxidase (cis-tetradec-5-enoyl-CoA) (r_2247), EC 1.3.3.6
   oxygen + cis-tetradec-5-enoyl-CoA → hydrogen peroxide + trans-2,cis-5-tetradecadienoyl-CoA  (peroxisome)
   Genes: A0A0A8LCG2_9SACH

411. acetyl-CoA C-acyltransferase (cis-dodec-3-enoyl-CoA) (r_2294), EC 2.3.1.16
   CoA + 3-oxo-cis-tetradec-5-enoyl-CoA → acetyl-CoA + cis-dodec-3-enoyl-CoA  (peroxisome)
   Genes: A0A0A8LCC7_9SACH

412. glycerol-3-phosphate acyltransferase (16:1), ER membrane (r_2309), EC 2.3.1.15, 2.3.1.42
   palmitoleoyl-CoA(4-) + glycerol 3-phosphate → CoA + 1-acyl-sn-glycerol 3-phosphate (16:1)  (endoplasmic reticulum membrane)
   Genes: A0A0A8L4Z5_9SACH or A0A0A8L9N6_9SACH

413. 1-acyl-sn-glycerol-3-phosphate acyltransferase (1-16:1, 2-16:1), ER membrane (r_2334), EC 2.3.1.23, 2.3.1.51
   palmitoleoyl-CoA(4-) + 1-acyl-sn-glycerol 3-phosphate (16:1) → CoA + phosphatidate (1-16:1, 2-16:1)  (endoplasmic reticulum membrane)
   Genes: A0A0A8LDD9_9SACH

414. PA phosphatase (1-16:1, 2-16:1), ER membrane (r_2346), EC 3.1.3.4
   H2O + phosphatidate (1-16:1, 2-16:1) → phosphate + diglyceride (1-16:1, 2-16:1)  (endoplasmic reticulum membrane)
   Genes: A0A0A8L657_9SACH

415. DAG kinase (1-16:1, 2-16:1), ER membrane (r_2513), EC 2.7.1.174
   diglyceride (1-16:1, 2-16:1) + CTP → H+ + phosphatidate (1-16:1, 2-16:1) + CDP  (endoplasmic reticulum membrane)
   Genes: A0A0A8LC96_9SACH

416. CDP-diacylglycerol synthase (1-16:1, 2-16:1), ER membrane (No1) (r_2433No1)
   H+ [endoplasmic reticulum membrane] + phosphatidate (1-16:1, 2-16:1) [endoplasmic reticulum membrane] + CTP [endoplasmic reticulum membrane] + 3.1141e-05 prot_A0A0A8LC08 [cytoplasm] → diphosphate [endoplasmic reticulum membrane] + CDP-diacylglycerol (1-16:1, 2-16:1) [endoplasmic reticulum membrane]
   Genes: A0A0A8LC08_9SACH

417. PS synthase (1-16:1, 2-16:1), ER membrane (No1) (r_2447No1)
   CDP-diacylglycerol (1-16:1, 2-16:1) [endoplasmic reticulum membrane] + L-serine [endoplasmic reticulum membrane] + 0.00017921 prot_A0A0A8LA81 [cytoplasm] → H+ [endoplasmic reticulum membrane] + CMP [endoplasmic reticulum membrane] + phosphatidyl-L-serine (1-16:1, 2-16:1) [endoplasmic reticulum membrane]
   Genes: A0A0A8LA81_9SACH

418. CDP-diacylglycerol synthase (1-16:1, 2-16:1), ER membrane (reversible) (No1) (r_2433_REVNo1)
   diphosphate [endoplasmic reticulum membrane] + CDP-diacylglycerol (1-16:1, 2-16:1) [endoplasmic reticulum membrane] + 3.1141e-05 prot_A0A0A8LC08 [cytoplasm] → H+ [endoplasmic reticulum membrane] + phosphatidate (1-16:1, 2-16:1) [endoplasmic reticulum membrane] + CTP [endoplasmic reticulum membrane]
   Genes: A0A0A8LC08_9SACH

419. DAG kinase (1-16:0, 2-16:1), ER membrane (r_2512), EC 2.7.1.174
   diglyceride (1-16:0, 2-16:1) + CTP → H+ + phosphatidate (1-16:0, 2-16:1) + CDP  (endoplasmic reticulum membrane)
   Genes: A0A0A8LC96_9SACH

420. PA phosphatase (1-16:0, 2-16:1), ER membrane (r_2344), EC 3.1.3.4
   H2O + phosphatidate (1-16:0, 2-16:1) → phosphate + diglyceride (1-16:0, 2-16:1)  (endoplasmic reticulum membrane)
   Genes: A0A0A8L657_9SACH

421. ethanolaminephosphotransferase (1-16:0, 2-16:1), ER membrane (r_2520), EC 2.7.8.1, 2.7.8.2
   diglyceride (1-16:0, 2-16:1) + CDP-ethanolamine → H+ + CMP + phosphatidylethanolamine (1-16:0, 2-16:1)  (endoplasmic reticulum membrane)
   Genes: A0A0A8LDR5_9SACH

422. PE methyltransferase (1-16:0, 2-16:1), ER membrane (arm) (arm_r_2488)
   phosphatidylethanolamine (1-16:0, 2-16:1) + S-adenosyl-L-methionine → pmet_r_2488  (endoplasmic reticulum membrane)
   Genes: A0A0A8LDB3_9SACH or A0A0A8LCM1_9SACH

423. PE methyltransferase (1-16:0, 2-16:1), ER membrane (No1) (r_2488No1)
   pmet_r_2488 [endoplasmic reticulum membrane] + 9.7012e-06 prot_A0A0A8LDB3 [cytoplasm] → H+ [endoplasmic reticulum membrane] + S-adenosyl-L-homocysteine [endoplasmic reticulum membrane] + phosphatidyl-N-methylethanolamine (1-16:0, 2-16:1) [endoplasmic reticulum membrane]
   Genes: A0A0A8LDB3_9SACH

424. phosphatidyl-N-methylethanolamine methyltransferase (1-16:0, 2-16:1), ER membrane (No1) (r_2496No1)
   S-adenosyl-L-methionine [endoplasmic reticulum membrane] + phosphatidyl-N-methylethanolamine (1-16:0, 2-16:1) [endoplasmic reticulum membrane] + 3.9683e-05 prot_A0A0A8LCM1 [cytoplasm] → H+ [endoplasmic reticulum membrane] + S-adenosyl-L-homocysteine [endoplasmic reticulum membrane] + phosphatidyl-N,N-dimethylethanolamine (1-16:0, 2-16:1) [endoplasmic reticulum membrane]
   Genes: A0A0A8LCM1_9SACH

425. phosphatidyl-N,N-dimethylethanolamine methyltransferase (1-16:0, 2-16:1), ER membrane (No1) (r_2504No1)
   S-adenosyl-L-methionine [endoplasmic reticulum membrane] + phosphatidyl-N,N-dimethylethanolamine (1-16:0, 2-16:1) [endoplasmic reticulum membrane] + 3.9683e-05 prot_A0A0A8LCM1 [cytoplasm] → H+ [endoplasmic reticulum membrane] + S-adenosyl-L-homocysteine [endoplasmic reticulum membrane] + phosphatidylcholine (1-16:0, 2-16:1) [endoplasmic reticulum membrane]
   Genes: A0A0A8LCM1_9SACH

426. PE methyltransferase (1-16:0, 2-16:1), ER membrane (No2) (r_2488No2)
   pmet_r_2488 [endoplasmic reticulum membrane] + 3.9683e-05 prot_A0A0A8LCM1 [cytoplasm] → H+ [endoplasmic reticulum membrane] + S-adenosyl-L-homocysteine [endoplasmic reticulum membrane] + phosphatidyl-N-methylethanolamine (1-16:0, 2-16:1) [endoplasmic reticulum membrane]
   Genes: A0A0A8LCM1_9SACH

427. cholinephosphotransferase (1-16:0, 2-16:1), ER membrane (r_2528), EC 2.7.8.1, 2.7.8.2
   diglyceride (1-16:0, 2-16:1) + CDP-choline → H+ + CMP + phosphatidylcholine (1-16:0, 2-16:1)  (endoplasmic reticulum membrane)
   Genes: A0A0A8LDR5_9SACH

428. CDP-diacylglycerol synthase (1-16:0, 2-16:1), ER membrane (No1) (r_2432No1)
   H+ [endoplasmic reticulum membrane] + phosphatidate (1-16:0, 2-16:1) [endoplasmic reticulum membrane] + CTP [endoplasmic reticulum membrane] + 3.1141e-05 prot_A0A0A8LC08 [cytoplasm] → diphosphate [endoplasmic reticulum membrane] + CDP-diacylglycerol (1-16:0, 2-16:1) [endoplasmic reticulum membrane]
   Genes: A0A0A8LC08_9SACH

429. PS synthase (1-16:0, 2-16:1), ER membrane (No1) (r_2446No1)
   CDP-diacylglycerol (1-16:0, 2-16:1) [endoplasmic reticulum membrane] + L-serine [endoplasmic reticulum membrane] + 0.00017921 prot_A0A0A8LA81 [cytoplasm] → H+ [endoplasmic reticulum membrane] + CMP [endoplasmic reticulum membrane] + phosphatidyl-L-serine (1-16:0, 2-16:1) [endoplasmic reticulum membrane]
   Genes: A0A0A8LA81_9SACH

430. CDP-diacylglycerol synthase (1-16:0, 2-16:1), ER membrane (reversible) (No1) (r_2432_REVNo1)
   diphosphate [endoplasmic reticulum membrane] + CDP-diacylglycerol (1-16:0, 2-16:1) [endoplasmic reticulum membrane] + 3.1141e-05 prot_A0A0A8LC08 [cytoplasm] → H+ [endoplasmic reticulum membrane] + phosphatidate (1-16:0, 2-16:1) [endoplasmic reticulum membrane] + CTP [endoplasmic reticulum membrane]
   Genes: A0A0A8LC08_9SACH

431. DAG kinase (1-18:0, 2-16:1), ER membrane (r_2514), EC 2.7.1.174
   diglyceride (1-18:0, 2-16:1) + CTP → H+ + phosphatidate (1-18:0, 2-16:1) + CDP  (endoplasmic reticulum membrane)
   Genes: A0A0A8LC96_9SACH

432. PA phosphatase (1-18:0, 2-16:1), ER membrane (r_2348), EC 3.1.3.4
   H2O + phosphatidate (1-18:0, 2-16:1) → phosphate + diglyceride (1-18:0, 2-16:1)  (endoplasmic reticulum membrane)
   Genes: A0A0A8L657_9SACH

433. ethanolaminephosphotransferase (1-18:0, 2-16:1), ER membrane (r_2522), EC 2.7.8.1, 2.7.8.2
   diglyceride (1-18:0, 2-16:1) + CDP-ethanolamine → H+ + CMP + phosphatidylethanolamine (1-18:0, 2-16:1)  (endoplasmic reticulum membrane)
   Genes: A0A0A8LDR5_9SACH

434. PE methyltransferase (1-18:0, 2-16:1), ER membrane (arm) (arm_r_2490)
   S-adenosyl-L-methionine + phosphatidylethanolamine (1-18:0, 2-16:1) → pmet_r_2490  (endoplasmic reticulum membrane)
   Genes: A0A0A8LDB3_9SACH or A0A0A8LCM1_9SACH

435. PE methyltransferase (1-18:0, 2-16:1), ER membrane (No1) (r_2490No1)
   9.7012e-06 prot_A0A0A8LDB3 [cytoplasm] + pmet_r_2490 [endoplasmic reticulum membrane] → H+ [endoplasmic reticulum membrane] + S-adenosyl-L-homocysteine [endoplasmic reticulum membrane] + phosphatidyl-N-methylethanolamine (1-18:0, 2-16:1) [endoplasmic reticulum membrane]
   Genes: A0A0A8LDB3_9SACH

436. phosphatidyl-N-methylethanolamine methyltransferase (1-18:0, 2-16:1), ER membrane (No1) (r_2498No1)
   S-adenosyl-L-methionine [endoplasmic reticulum membrane] + phosphatidyl-N-methylethanolamine (1-18:0, 2-16:1) [endoplasmic reticulum membrane] + 3.9683e-05 prot_A0A0A8LCM1 [cytoplasm] → H+ [endoplasmic reticulum membrane] + S-adenosyl-L-homocysteine [endoplasmic reticulum membrane] + phosphatidyl-N,N-dimethylethanolamine (1-18:0, 2-16:1) [endoplasmic reticulum membrane]
   Genes: A0A0A8LCM1_9SACH

437. phosphatidyl-N,N-dimethylethanolamine methyltransferase (1-18:0, 2-16:1), ER membrane (No1) (r_2506No1)
   S-adenosyl-L-methionine [endoplasmic reticulum membrane] + phosphatidyl-N,N-dimethylethanolamine (1-18:0, 2-16:1) [endoplasmic reticulum membrane] + 3.9683e-05 prot_A0A0A8LCM1 [cytoplasm] → H+ [endoplasmic reticulum membrane] + S-adenosyl-L-homocysteine [endoplasmic reticulum membrane] + phosphatidylcholine (1-18:0, 2-16:1) [endoplasmic reticulum membrane]
   Genes: A0A0A8LCM1_9SACH

438. PE methyltransferase (1-18:0, 2-16:1), ER membrane (No2) (r_2490No2)
   3.9683e-05 prot_A0A0A8LCM1 [cytoplasm] + pmet_r_2490 [endoplasmic reticulum membrane] → H+ [endoplasmic reticulum membrane] + S-adenosyl-L-homocysteine [endoplasmic reticulum membrane] + phosphatidyl-N-methylethanolamine (1-18:0, 2-16:1) [endoplasmic reticulum membrane]
   Genes: A0A0A8LCM1_9SACH

439. cholinephosphotransferase (1-18:0, 2-16:1), ER membrane (r_2530), EC 2.7.8.1, 2.7.8.2
   diglyceride (1-18:0, 2-16:1) + CDP-choline → H+ + CMP + phosphatidylcholine (1-18:0, 2-16:1)  (endoplasmic reticulum membrane)
   Genes: A0A0A8LDR5_9SACH

440. CDP-diacylglycerol synthase (1-18:0, 2-16:1), ER membrane (No1) (r_2434No1)
   H+ [endoplasmic reticulum membrane] + phosphatidate (1-18:0, 2-16:1) [endoplasmic reticulum membrane] + CTP [endoplasmic reticulum membrane] + 3.1141e-05 prot_A0A0A8LC08 [cytoplasm] → diphosphate [endoplasmic reticulum membrane] + CDP-diacylglycerol (1-18:0, 2-16:1) [endoplasmic reticulum membrane]
   Genes: A0A0A8LC08_9SACH

441. PS synthase (1-18:0, 2-16:1), ER membrane (No1) (r_2448No1)
   CDP-diacylglycerol (1-18:0, 2-16:1) [endoplasmic reticulum membrane] + L-serine [endoplasmic reticulum membrane] + 0.00017921 prot_A0A0A8LA81 [cytoplasm] → H+ [endoplasmic reticulum membrane] + CMP [endoplasmic reticulum membrane] + phosphatidyl-L-serine (1-18:0, 2-16:1) [endoplasmic reticulum membrane]
   Genes: A0A0A8LA81_9SACH

442. CDP-diacylglycerol synthase (1-18:0, 2-16:1), ER membrane (reversible) (No1) (r_2434_REVNo1)
   diphosphate [endoplasmic reticulum membrane] + CDP-diacylglycerol (1-18:0, 2-16:1) [endoplasmic reticulum membrane] + 3.1141e-05 prot_A0A0A8LC08 [cytoplasm] → H+ [endoplasmic reticulum membrane] + phosphatidate (1-18:0, 2-16:1) [endoplasmic reticulum membrane] + CTP [endoplasmic reticulum membrane]
   Genes: A0A0A8LC08_9SACH

443. DAG kinase (1-18:1, 2-16:1), ER membrane (r_2515), EC 2.7.1.174
   diglyceride (1-18:1, 2-16:1) + CTP → H+ + phosphatidate (1-18:1, 2-16:1) + CDP  (endoplasmic reticulum membrane)
   Genes: A0A0A8LC96_9SACH

444. PA phosphatase (1-18:1, 2-16:1), ER membrane (r_2350), EC 3.1.3.4
   H2O + phosphatidate (1-18:1, 2-16:1) → phosphate + diglyceride (1-18:1, 2-16:1)  (endoplasmic reticulum membrane)
   Genes: A0A0A8L657_9SACH

445. ethanolaminephosphotransferase (1-18:1, 2-16:1), ER membrane (r_2523), EC 2.7.8.1, 2.7.8.2
   diglyceride (1-18:1, 2-16:1) + CDP-ethanolamine → H+ + CMP + phosphatidylethanolamine (1-18:1, 2-16:1)  (endoplasmic reticulum membrane)
   Genes: A0A0A8LDR5_9SACH

446. PE methyltransferase (1-18:1, 2-16:1), ER membrane (arm) (arm_r_2491)
   S-adenosyl-L-methionine + phosphatidylethanolamine (1-18:1, 2-16:1) → pmet_r_2491  (endoplasmic reticulum membrane)
   Genes: A0A0A8LDB3_9SACH or A0A0A8LCM1_9SACH

447. PE methyltransferase (1-18:1, 2-16:1), ER membrane (No1) (r_2491No1)
   9.7012e-06 prot_A0A0A8LDB3 [cytoplasm] + pmet_r_2491 [endoplasmic reticulum membrane] → H+ [endoplasmic reticulum membrane] + S-adenosyl-L-homocysteine [endoplasmic reticulum membrane] + phosphatidyl-N-methylethanolamine (1-18:1, 2-16:1) [endoplasmic reticulum membrane]
   Genes: A0A0A8LDB3_9SACH

448. phosphatidyl-N-methylethanolamine methyltransferase (1-18:1, 2-16:1), ER membrane (No1) (r_2499No1)
   S-adenosyl-L-methionine [endoplasmic reticulum membrane] + phosphatidyl-N-methylethanolamine (1-18:1, 2-16:1) [endoplasmic reticulum membrane] + 3.9683e-05 prot_A0A0A8LCM1 [cytoplasm] → H+ [endoplasmic reticulum membrane] + S-adenosyl-L-homocysteine [endoplasmic reticulum membrane] + phosphatidyl-N,N-dimethylethanolamine (1-18:1, 2-16:1) [endoplasmic reticulum membrane]
   Genes: A0A0A8LCM1_9SACH

449. phosphatidyl-N,N-dimethylethanolamine methyltransferase (1-18:1, 2-16:1), ER membrane (No1) (r_2507No1)
   S-adenosyl-L-methionine [endoplasmic reticulum membrane] + phosphatidyl-N,N-dimethylethanolamine (1-18:1, 2-16:1) [endoplasmic reticulum membrane] + 3.9683e-05 prot_A0A0A8LCM1 [cytoplasm] → H+ [endoplasmic reticulum membrane] + S-adenosyl-L-homocysteine [endoplasmic reticulum membrane] + phosphatidylcholine (1-18:1, 2-16:1) [endoplasmic reticulum membrane]
   Genes: A0A0A8LCM1_9SACH

450. PE methyltransferase (1-18:1, 2-16:1), ER membrane (No2) (r_2491No2)
   3.9683e-05 prot_A0A0A8LCM1 [cytoplasm] + pmet_r_2491 [endoplasmic reticulum membrane] → H+ [endoplasmic reticulum membrane] + S-adenosyl-L-homocysteine [endoplasmic reticulum membrane] + phosphatidyl-N-methylethanolamine (1-18:1, 2-16:1) [endoplasmic reticulum membrane]
   Genes: A0A0A8LCM1_9SACH

451. cholinephosphotransferase (1-18:1, 2-16:1), ER membrane (r_2531), EC 2.7.8.1, 2.7.8.2
   diglyceride (1-18:1, 2-16:1) + CDP-choline → H+ + CMP + phosphatidylcholine (1-18:1, 2-16:1)  (endoplasmic reticulum membrane)
   Genes: A0A0A8LDR5_9SACH

452. CDP-diacylglycerol synthase (1-18:1, 2-16:1), ER membrane (No1) (r_2435No1)
   H+ [endoplasmic reticulum membrane] + phosphatidate (1-18:1, 2-16:1) [endoplasmic reticulum membrane] + CTP [endoplasmic reticulum membrane] + 3.1141e-05 prot_A0A0A8LC08 [cytoplasm] → diphosphate [endoplasmic reticulum membrane] + CDP-diacylglycerol (1-18:1, 2-16:1) [endoplasmic reticulum membrane]
   Genes: A0A0A8LC08_9SACH

453. PS synthase (1-18:1, 2-16:1), ER membrane (No1) (r_2449No1)
   CDP-diacylglycerol (1-18:1, 2-16:1) [endoplasmic reticulum membrane] + L-serine [endoplasmic reticulum membrane] + 0.00017921 prot_A0A0A8LA81 [cytoplasm] → H+ [endoplasmic reticulum membrane] + CMP [endoplasmic reticulum membrane] + phosphatidyl-L-serine (1-18:1, 2-16:1) [endoplasmic reticulum membrane]
   Genes: A0A0A8LA81_9SACH

454. CDP-diacylglycerol synthase (1-18:1, 2-16:1), ER membrane (reversible) (No1) (r_2435_REVNo1)
   diphosphate [endoplasmic reticulum membrane] + CDP-diacylglycerol (1-18:1, 2-16:1) [endoplasmic reticulum membrane] + 3.1141e-05 prot_A0A0A8LC08 [cytoplasm] → H+ [endoplasmic reticulum membrane] + phosphatidate (1-18:1, 2-16:1) [endoplasmic reticulum membrane] + CTP [endoplasmic reticulum membrane]
   Genes: A0A0A8LC08_9SACH

455. DAG kinase (1-16:0, 2-18:1), ER membrane (r_2516), EC 2.7.1.174
   diglyceride (1-16:0, 2-18:1) + CTP → H+ + phosphatidate (1-16:0, 2-18:1) + CDP  (endoplasmic reticulum membrane)
   Genes: A0A0A8LC96_9SACH

456. PA phosphatase (1-16:0, 2-18:1), ER membrane (r_2345), EC 3.1.3.4
   H2O + phosphatidate (1-16:0, 2-18:1) → phosphate + diglyceride (1-16:0, 2-18:1)  (endoplasmic reticulum membrane)
   Genes: A0A0A8L657_9SACH

457. ethanolaminephosphotransferase (1-16:0, 2-18:1), ER membrane (r_2524), EC 2.7.8.1, 2.7.8.2
   diglyceride (1-16:0, 2-18:1) + CDP-ethanolamine → H+ + CMP + phosphatidylethanolamine (1-16:0, 2-18:1)  (endoplasmic reticulum membrane)
   Genes: A0A0A8LDR5_9SACH

458. PE methyltransferase (1-16:0, 2-18:1), ER membrane (arm) (arm_r_2492)
   S-adenosyl-L-methionine + phosphatidylethanolamine (1-16:0, 2-18:1) → pmet_r_2492  (endoplasmic reticulum membrane)
   Genes: A0A0A8LDB3_9SACH or A0A0A8LCM1_9SACH

459. PE methyltransferase (1-16:0, 2-18:1), ER membrane (No1) (r_2492No1)
   9.7012e-06 prot_A0A0A8LDB3 [cytoplasm] + pmet_r_2492 [endoplasmic reticulum membrane] → H+ [endoplasmic reticulum membrane] + S-adenosyl-L-homocysteine [endoplasmic reticulum membrane] + phosphatidyl-N-methylethanolamine (1-16:0, 2-18:1) [endoplasmic reticulum membrane]
   Genes: A0A0A8LDB3_9SACH

460. phosphatidyl-N-methylethanolamine methyltransferase (1-16:0, 2-18:1), ER membrane (No1) (r_2500No1)
   S-adenosyl-L-methionine [endoplasmic reticulum membrane] + phosphatidyl-N-methylethanolamine (1-16:0, 2-18:1) [endoplasmic reticulum membrane] + 3.9683e-05 prot_A0A0A8LCM1 [cytoplasm] → H+ [endoplasmic reticulum membrane] + S-adenosyl-L-homocysteine [endoplasmic reticulum membrane] + phosphatidyl-N,N-dimethylethanolamine (1-16:0, 2-18:1) [endoplasmic reticulum membrane]
   Genes: A0A0A8LCM1_9SACH

461. phosphatidyl-N,N-dimethylethanolamine methyltransferase (1-16:0, 2-18:1), ER membrane (No1) (r_2508No1)
   S-adenosyl-L-methionine [endoplasmic reticulum membrane] + phosphatidyl-N,N-dimethylethanolamine (1-16:0, 2-18:1) [endoplasmic reticulum membrane] + 3.9683e-05 prot_A0A0A8LCM1 [cytoplasm] → H+ [endoplasmic reticulum membrane] + S-adenosyl-L-homocysteine [endoplasmic reticulum membrane] + phosphatidylcholine (1-16:0, 2-18:1) [endoplasmic reticulum membrane]
   Genes: A0A0A8LCM1_9SACH

462. PE methyltransferase (1-16:0, 2-18:1), ER membrane (No2) (r_2492No2)
   3.9683e-05 prot_A0A0A8LCM1 [cytoplasm] + pmet_r_2492 [endoplasmic reticulum membrane] → H+ [endoplasmic reticulum membrane] + S-adenosyl-L-homocysteine [endoplasmic reticulum membrane] + phosphatidyl-N-methylethanolamine (1-16:0, 2-18:1) [endoplasmic reticulum membrane]
   Genes: A0A0A8LCM1_9SACH

463. cholinephosphotransferase (1-16:0, 2-18:1), ER membrane (r_2532), EC 2.7.8.1, 2.7.8.2
   diglyceride (1-16:0, 2-18:1) + CDP-choline → H+ + CMP + phosphatidylcholine (1-16:0, 2-18:1)  (endoplasmic reticulum membrane)
   Genes: A0A0A8LDR5_9SACH

464. CDP-diacylglycerol synthase (1-16:0, 2-18:1), ER membrane (No1) (r_2436No1)
   H+ [endoplasmic reticulum membrane] + phosphatidate (1-16:0, 2-18:1) [endoplasmic reticulum membrane] + CTP [endoplasmic reticulum membrane] + 3.1141e-05 prot_A0A0A8LC08 [cytoplasm] → diphosphate [endoplasmic reticulum membrane] + CDP-diacylglycerol (1-16:0, 2-18:1) [endoplasmic reticulum membrane]
   Genes: A0A0A8LC08_9SACH

465. PS synthase (1-16:0, 2-18:1), ER membrane (No1) (r_2450No1)
   CDP-diacylglycerol (1-16:0, 2-18:1) [endoplasmic reticulum membrane] + L-serine [endoplasmic reticulum membrane] + 0.00017921 prot_A0A0A8LA81 [cytoplasm] → H+ [endoplasmic reticulum membrane] + CMP [endoplasmic reticulum membrane] + phosphatidyl-L-serine (1-16:0, 2-18:1) [endoplasmic reticulum membrane]
   Genes: A0A0A8LA81_9SACH

466. CDP-diacylglycerol synthase (1-16:0, 2-18:1), ER membrane (reversible) (No1) (r_2436_REVNo1)
   diphosphate [endoplasmic reticulum membrane] + CDP-diacylglycerol (1-16:0, 2-18:1) [endoplasmic reticulum membrane] + 3.1141e-05 prot_A0A0A8LC08 [cytoplasm] → H+ [endoplasmic reticulum membrane] + phosphatidate (1-16:0, 2-18:1) [endoplasmic reticulum membrane] + CTP [endoplasmic reticulum membrane]
   Genes: A0A0A8LC08_9SACH

467. DAG kinase (1-16:1, 2-18:1), ER membrane (r_2517), EC 2.7.1.174
   diglyceride (1-16:1, 2-18:1) + CTP → H+ + phosphatidate (1-16:1, 2-18:1) + CDP  (endoplasmic reticulum membrane)
   Genes: A0A0A8LC96_9SACH

468. PA phosphatase (1-16:1, 2-18:1), ER membrane (r_2347), EC 3.1.3.4
   H2O + phosphatidate (1-16:1, 2-18:1) → phosphate + diglyceride (1-16:1, 2-18:1)  (endoplasmic reticulum membrane)
   Genes: A0A0A8L657_9SACH

469. ethanolaminephosphotransferase (1-16:1, 2-18:1), ER membrane (r_2525), EC 2.7.8.1, 2.7.8.2
   diglyceride (1-16:1, 2-18:1) + CDP-ethanolamine → H+ + CMP + phosphatidylethanolamine (1-16:1, 2-18:1)  (endoplasmic reticulum membrane)
   Genes: A0A0A8LDR5_9SACH

470. PE methyltransferase (1-16:1, 2-18:1), ER membrane (arm) (arm_r_2493)
   S-adenosyl-L-methionine + phosphatidylethanolamine (1-16:1, 2-18:1) → pmet_r_2493  (endoplasmic reticulum membrane)
   Genes: A0A0A8LDB3_9SACH or A0A0A8LCM1_9SACH

471. PE methyltransferase (1-16:1, 2-18:1), ER membrane (No1) (r_2493No1)
   9.7012e-06 prot_A0A0A8LDB3 [cytoplasm] + pmet_r_2493 [endoplasmic reticulum membrane] → H+ [endoplasmic reticulum membrane] + S-adenosyl-L-homocysteine [endoplasmic reticulum membrane] + phosphatidyl-N-methylethanolamine (1-16:1, 2-18:1) [endoplasmic reticulum membrane]
   Genes: A0A0A8LDB3_9SACH

472. phosphatidyl-N-methylethanolamine methyltransferase (1-16:1, 2-18:1), ER membrane (No1) (r_2501No1)
   S-adenosyl-L-methionine [endoplasmic reticulum membrane] + phosphatidyl-N-methylethanolamine (1-16:1, 2-18:1) [endoplasmic reticulum membrane] + 3.9683e-05 prot_A0A0A8LCM1 [cytoplasm] → H+ [endoplasmic reticulum membrane] + S-adenosyl-L-homocysteine [endoplasmic reticulum membrane] + phosphatidyl-N,N-dimethylethanolamine (1-16:1, 2-18:1) [endoplasmic reticulum membrane]
   Genes: A0A0A8LCM1_9SACH

473. phosphatidyl-N,N-dimethylethanolamine methyltransferase (1-16:1, 2-18:1), ER membrane (No1) (r_2509No1)
   S-adenosyl-L-methionine [endoplasmic reticulum membrane] + phosphatidyl-N,N-dimethylethanolamine (1-16:1, 2-18:1) [endoplasmic reticulum membrane] + 3.9683e-05 prot_A0A0A8LCM1 [cytoplasm] → H+ [endoplasmic reticulum membrane] + S-adenosyl-L-homocysteine [endoplasmic reticulum membrane] + phosphatidylcholine (1-16:1, 2-18:1) [endoplasmic reticulum membrane]
   Genes: A0A0A8LCM1_9SACH

474. PE methyltransferase (1-16:1, 2-18:1), ER membrane (No2) (r_2493No2)
   3.9683e-05 prot_A0A0A8LCM1 [cytoplasm] + pmet_r_2493 [endoplasmic reticulum membrane] → H+ [endoplasmic reticulum membrane] + S-adenosyl-L-homocysteine [endoplasmic reticulum membrane] + phosphatidyl-N-methylethanolamine (1-16:1, 2-18:1) [endoplasmic reticulum membrane]
   Genes: A0A0A8LCM1_9SACH

475. cholinephosphotransferase (1-16:1, 2-18:1), ER membrane (r_2533), EC 2.7.8.1, 2.7.8.2
   diglyceride (1-16:1, 2-18:1) + CDP-choline → H+ + CMP + phosphatidylcholine (1-16:1, 2-18:1)  (endoplasmic reticulum membrane)
   Genes: A0A0A8LDR5_9SACH

476. CDP-diacylglycerol synthase (1-16:1, 2-18:1), ER membrane (No1) (r_2437No1)
   H+ [endoplasmic reticulum membrane] + phosphatidate (1-16:1, 2-18:1) [endoplasmic reticulum membrane] + CTP [endoplasmic reticulum membrane] + 3.1141e-05 prot_A0A0A8LC08 [cytoplasm] → diphosphate [endoplasmic reticulum membrane] + CDP-diacylglycerol (1-16:1, 2-18:1) [endoplasmic reticulum membrane]
   Genes: A0A0A8LC08_9SACH

477. PS synthase (1-16:1, 2-18:1), ER membrane (No1) (r_2451No1)
   CDP-diacylglycerol (1-16:1, 2-18:1) [endoplasmic reticulum membrane] + L-serine [endoplasmic reticulum membrane] + 0.00017921 prot_A0A0A8LA81 [cytoplasm] → H+ [endoplasmic reticulum membrane] + CMP [endoplasmic reticulum membrane] + phosphatidyl-L-serine (1-16:1, 2-18:1) [endoplasmic reticulum membrane]
   Genes: A0A0A8LA81_9SACH

478. CDP-diacylglycerol synthase (1-16:1, 2-18:1), ER membrane (reversible) (No1) (r_2437_REVNo1)
   diphosphate [endoplasmic reticulum membrane] + CDP-diacylglycerol (1-16:1, 2-18:1) [endoplasmic reticulum membrane] + 3.1141e-05 prot_A0A0A8LC08 [cytoplasm] → H+ [endoplasmic reticulum membrane] + phosphatidate (1-16:1, 2-18:1) [endoplasmic reticulum membrane] + CTP [endoplasmic reticulum membrane]
   Genes: A0A0A8LC08_9SACH

479. DAG kinase (1-18:0, 2-18:1), ER membrane (r_2518), EC 2.7.1.174
   diglyceride (1-18:0, 2-18:1) + CTP → H+ + phosphatidate (1-18:0, 2-18:1) + CDP  (endoplasmic reticulum membrane)
   Genes: A0A0A8LC96_9SACH

480. PA phosphatase (1-18:0, 2-18:1), ER membrane (r_2349), EC 3.1.3.4
   H2O + phosphatidate (1-18:0, 2-18:1) → phosphate + diglyceride (1-18:0, 2-18:1)  (endoplasmic reticulum membrane)
   Genes: A0A0A8L657_9SACH

481. ethanolaminephosphotransferase (1-18:0, 2-18:1), ER membrane (r_2526), EC 2.7.8.1, 2.7.8.2
   diglyceride (1-18:0, 2-18:1) + CDP-ethanolamine → H+ + CMP + phosphatidylethanolamine (1-18:0, 2-18:1)  (endoplasmic reticulum membrane)
   Genes: A0A0A8LDR5_9SACH

482. PE methyltransferase (1-18:0, 2-18:1), ER membrane (arm) (arm_r_2494)
   S-adenosyl-L-methionine + phosphatidylethanolamine (1-18:0, 2-18:1) → pmet_r_2494  (endoplasmic reticulum membrane)
   Genes: A0A0A8LDB3_9SACH or A0A0A8LCM1_9SACH

483. PE methyltransferase (1-18:0, 2-18:1), ER membrane (No1) (r_2494No1)
   9.7012e-06 prot_A0A0A8LDB3 [cytoplasm] + pmet_r_2494 [endoplasmic reticulum membrane] → H+ [endoplasmic reticulum membrane] + S-adenosyl-L-homocysteine [endoplasmic reticulum membrane] + phosphatidyl-N-methylethanolamine (1-18:0, 2-18:1) [endoplasmic reticulum membrane]
   Genes: A0A0A8LDB3_9SACH

484. phosphatidyl-N-methylethanolamine methyltransferase (1-18:0, 2-18:1), ER membrane (No1) (r_2502No1)
   S-adenosyl-L-methionine [endoplasmic reticulum membrane] + phosphatidyl-N-methylethanolamine (1-18:0, 2-18:1) [endoplasmic reticulum membrane] + 3.9683e-05 prot_A0A0A8LCM1 [cytoplasm] → H+ [endoplasmic reticulum membrane] + S-adenosyl-L-homocysteine [endoplasmic reticulum membrane] + phosphatidyl-N,N-dimethylethanolamine (1-18:0, 2-18:1) [endoplasmic reticulum membrane]
   Genes: A0A0A8LCM1_9SACH

485. phosphatidyl-N,N-dimethylethanolamine methyltransferase (1-18:0, 2-18:1), ER membrane (No1) (r_2510No1)
   S-adenosyl-L-methionine [endoplasmic reticulum membrane] + phosphatidyl-N,N-dimethylethanolamine (1-18:0, 2-18:1) [endoplasmic reticulum membrane] + 3.9683e-05 prot_A0A0A8LCM1 [cytoplasm] → H+ [endoplasmic reticulum membrane] + S-adenosyl-L-homocysteine [endoplasmic reticulum membrane] + phosphatidylcholine (1-18:0, 2-18:1) [endoplasmic reticulum membrane]
   Genes: A0A0A8LCM1_9SACH

486. PE methyltransferase (1-18:0, 2-18:1), ER membrane (No2) (r_2494No2)
   3.9683e-05 prot_A0A0A8LCM1 [cytoplasm] + pmet_r_2494 [endoplasmic reticulum membrane] → H+ [endoplasmic reticulum membrane] + S-adenosyl-L-homocysteine [endoplasmic reticulum membrane] + phosphatidyl-N-methylethanolamine (1-18:0, 2-18:1) [endoplasmic reticulum membrane]
   Genes: A0A0A8LCM1_9SACH

487. cholinephosphotransferase (1-18:0, 2-18:1), ER membrane (r_2534), EC 2.7.8.1, 2.7.8.2
   diglyceride (1-18:0, 2-18:1) + CDP-choline → H+ + CMP + phosphatidylcholine (1-18:0, 2-18:1)  (endoplasmic reticulum membrane)
   Genes: A0A0A8LDR5_9SACH

488. CDP-diacylglycerol synthase (1-18:0, 2-18:1), ER membrane (No1) (r_2438No1)
   H+ [endoplasmic reticulum membrane] + phosphatidate (1-18:0, 2-18:1) [endoplasmic reticulum membrane] + CTP [endoplasmic reticulum membrane] + 3.1141e-05 prot_A0A0A8LC08 [cytoplasm] → diphosphate [endoplasmic reticulum membrane] + CDP-diacylglycerol (1-18:0, 2-18:1) [endoplasmic reticulum membrane]
   Genes: A0A0A8LC08_9SACH

489. PS synthase (1-18:0, 2-18:1), ER membrane (No1) (r_2452No1)
   CDP-diacylglycerol (1-18:0, 2-18:1) [endoplasmic reticulum membrane] + L-serine [endoplasmic reticulum membrane] + 0.00017921 prot_A0A0A8LA81 [cytoplasm] → H+ [endoplasmic reticulum membrane] + CMP [endoplasmic reticulum membrane] + phosphatidyl-L-serine (1-18:0, 2-18:1) [endoplasmic reticulum membrane]
   Genes: A0A0A8LA81_9SACH

490. CDP-diacylglycerol synthase (1-18:0, 2-18:1), ER membrane (reversible) (No1) (r_2438_REVNo1)
   diphosphate [endoplasmic reticulum membrane] + CDP-diacylglycerol (1-18:0, 2-18:1) [endoplasmic reticulum membrane] + 3.1141e-05 prot_A0A0A8LC08 [cytoplasm] → H+ [endoplasmic reticulum membrane] + phosphatidate (1-18:0, 2-18:1) [endoplasmic reticulum membrane] + CTP [endoplasmic reticulum membrane]
   Genes: A0A0A8LC08_9SACH

491. DAG kinase (1-18:1, 2-18:1), ER membrane (r_2519), EC 2.7.1.174
   diglyceride (1-18:1, 2-18:1) + CTP → H+ + phosphatidate (1-18:1, 2-18:1) + CDP  (endoplasmic reticulum membrane)
   Genes: A0A0A8LC96_9SACH

492. PA phosphatase (1-18:1, 2-18:1), ER membrane (r_2351), EC 3.1.3.4
   H2O + phosphatidate (1-18:1, 2-18:1) → phosphate + diglyceride (1-18:1, 2-18:1)  (endoplasmic reticulum membrane)
   Genes: A0A0A8L657_9SACH

493. ethanolaminephosphotransferase (1-18:1, 2-18:1), ER membrane (r_2527), EC 2.7.8.1, 2.7.8.2
   diglyceride (1-18:1, 2-18:1) + CDP-ethanolamine → H+ + CMP + phosphatidylethanolamine (1-18:1, 2-18:1)  (endoplasmic reticulum membrane)
   Genes: A0A0A8LDR5_9SACH

494. PE methyltransferase (1-18:1, 2-18:1), ER membrane (arm) (arm_r_2495)
   S-adenosyl-L-methionine + phosphatidylethanolamine (1-18:1, 2-18:1) → pmet_r_2495  (endoplasmic reticulum membrane)
   Genes: A0A0A8LDB3_9SACH or A0A0A8LCM1_9SACH

495. PE methyltransferase (1-18:1, 2-18:1), ER membrane (No1) (r_2495No1)
   9.7012e-06 prot_A0A0A8LDB3 [cytoplasm] + pmet_r_2495 [endoplasmic reticulum membrane] → H+ [endoplasmic reticulum membrane] + S-adenosyl-L-homocysteine [endoplasmic reticulum membrane] + phosphatidyl-N-methylethanolamine (1-18:1, 2-18:1) [endoplasmic reticulum membrane]
   Genes: A0A0A8LDB3_9SACH

496. phosphatidyl-N-methylethanolamine methyltransferase (1-18:1, 2-18:1), ER membrane (No1) (r_2503No1)
   S-adenosyl-L-methionine [endoplasmic reticulum membrane] + phosphatidyl-N-methylethanolamine (1-18:1, 2-18:1) [endoplasmic reticulum membrane] + 3.9683e-05 prot_A0A0A8LCM1 [cytoplasm] → H+ [endoplasmic reticulum membrane] + S-adenosyl-L-homocysteine [endoplasmic reticulum membrane] + phosphatidyl-N,N-dimethylethanolamine (1-18:1, 2-18:1) [endoplasmic reticulum membrane]
   Genes: A0A0A8LCM1_9SACH

497. phosphatidyl-N,N-dimethylethanolamine methyltransferase (1-18:1, 2-18:1), ER membrane (No1) (r_2511No1)
   S-adenosyl-L-methionine [endoplasmic reticulum membrane] + phosphatidyl-N,N-dimethylethanolamine (1-18:1, 2-18:1) [endoplasmic reticulum membrane] + 3.9683e-05 prot_A0A0A8LCM1 [cytoplasm] → H+ [endoplasmic reticulum membrane] + S-adenosyl-L-homocysteine [endoplasmic reticulum membrane] + phosphatidylcholine (1-18:1, 2-18:1) [endoplasmic reticulum membrane]
   Genes: A0A0A8LCM1_9SACH

498. PE methyltransferase (1-18:1, 2-18:1), ER membrane (No2) (r_2495No2)
   3.9683e-05 prot_A0A0A8LCM1 [cytoplasm] + pmet_r_2495 [endoplasmic reticulum membrane] → H+ [endoplasmic reticulum membrane] + S-adenosyl-L-homocysteine [endoplasmic reticulum membrane] + phosphatidyl-N-methylethanolamine (1-18:1, 2-18:1) [endoplasmic reticulum membrane]
   Genes: A0A0A8LCM1_9SACH

499. cholinephosphotransferase (1-18:1, 2-18:1), ER membrane (r_2535), EC 2.7.8.1, 2.7.8.2
   diglyceride (1-18:1, 2-18:1) + CDP-choline → H+ + CMP + phosphatidylcholine (1-18:1, 2-18:1)  (endoplasmic reticulum membrane)
   Genes: A0A0A8LDR5_9SACH

500. CDP-diacylglycerol synthase (1-18:1, 2-18:1), ER membrane (No1) (r_2439No1)
   H+ [endoplasmic reticulum membrane] + phosphatidate (1-18:1, 2-18:1) [endoplasmic reticulum membrane] + CTP [endoplasmic reticulum membrane] + 3.1141e-05 prot_A0A0A8LC08 [cytoplasm] → diphosphate [endoplasmic reticulum membrane] + CDP-diacylglycerol (1-18:1, 2-18:1) [endoplasmic reticulum membrane]
   Genes: A0A0A8LC08_9SACH

501. PS synthase (1-18:1, 2-18:1), ER membrane (No1) (r_2453No1)
   CDP-diacylglycerol (1-18:1, 2-18:1) [endoplasmic reticulum membrane] + L-serine [endoplasmic reticulum membrane] + 0.00017921 prot_A0A0A8LA81 [cytoplasm] → H+ [endoplasmic reticulum membrane] + CMP [endoplasmic reticulum membrane] + phosphatidyl-L-serine (1-18:1, 2-18:1) [endoplasmic reticulum membrane]
   Genes: A0A0A8LA81_9SACH